A KEGG organism pathway
Organism: Rhodoferax sp. AJA081-3 (Prokaryotes > Bacteria > Betaproteobacteria > Rhodoferax)
Derived from the reference map by orthology, which does not show that the pathway is active here.

Reactions:
* L-Methionine => S-Adenosyl-L-methionine. Orthophosphate + Diphosphate + S-Adenosyl-L-methionine <=> ATP + L-Methionine + H2O (R00177, EC 2.5.1.6). Catalysed by S-adenosylmethionine synthetase: HZ993_20715.
* cis-beta-D-Glucosyl-2-hydroxycinnamate => cis-2-Hydroxycinnamate. cis-beta-D-Glucosyl-2-hydroxycinnamate + H2O <=> cis-2-Hydroxycinnamate + D-Glucose (R04998, EC 3.2.1.21). Catalysed by beta-glucosidase: HZ993_09890, HZ993_23605.
* 3-Dehydroshikimate => 3,5-Dehydroshikimate. 3-Dehydroshikimate + NADP+ <=> 3,5-Dehydroshikimate + NADPH + H+ (R12885, EC 1.1.1.25). Catalysed by shikimate dehydrogenase: HZ993_06510.

The pathway described above: Biosynthesis of various plant secondary metabolites - Rhodoferax sp. AJA081-3
KEGG pathway rhoa00999
Class: Metabolism > Biosynthesis of other secondary metabolites
